Pyrimidine synthesis in Enterococcus faecalis Merz192
Subsystem of AGORA2 Enterococcus faecalis Merz192, a genome-scale metabolic model of Enterococcus faecalis Merz192, version 2.01. It holds 22 reactions and 16 genes.

- 2 ATP + L-glutamine + H2O + Bicarbonate -> 2 ADP + Carbamoyl phosphate + L-glutamate + 2 H+ + phosphate in the cytosol. Carbamoyl-Phosphate Synthase (Glutamine-Hydrolysing) (EC 6.3.5.5), encoded by 1169248.3.1615_1.peg or 1169248.3.1616_4.peg.
- L-aspartate + Carbamoyl phosphate -> N-Carbamoyl-L-aspartate + H+ + phosphate in the cytosol. aspartate carbamoyltransferase (EC 2.1.3.2), encoded by 1169248.3.1618_5.peg.
- (S)-dihydroorotate + H2O <-> N-Carbamoyl-L-aspartate + H+ in the cytosol. Dihydroorotase (EC 3.5.2.3), encoded by 1169248.3.1617_6.peg.
- ATP + L-glutamine + H2O + UTP -> ADP + CTP + L-glutamate + 2 H+ + phosphate in the cytosol. CTP Synthase (Glutamine) (EC 6.3.4.2), encoded by 1169248.3.1124_19.peg.
- (S)-dihydroorotate + Fumarate -> Orotate + Succinate in the cytosol. Fumarate dependent DHORD (EC 1.3.98.1), encoded by 1169248.3.2168_8.peg or 1169248.3.283_9.peg.
- Orotate + 5-Phospho-alpha-D-ribose 1-diphosphate -> Orotidine 5-phosphate + Diphosphate in the cytosol. Orotidine-5-phosphate pyrophosphate phosphoribosyltransferase (EC 2.4.2.10), encoded by 1169248.3.1611_13.peg.
- H+ + Orotidine 5-phosphate -> CO2 + UMP in the cytosol. Orotidine-5-Phosphate Decarboxylase (EC 4.1.1.23), encoded by 1169248.3.1612_14.peg.
- ATP + Uridine -> ADP + H+ + UMP in the cytosol. Uridine Kinase (ATP:Uridine) (EC 2.7.1.213, 2.7.1.48), encoded by WU5_RS09860.
- Cytidine + dCTP -> CMP + dCDP + H+ in the cytosol. cytidine kinase (dCTP:Cytidine) (EC 2.7.1.48), encoded by WU5_RS09860.
- Cytidine + dUTP -> CMP + dUDP + H+ in the cytosol. cytidine kinase (dUTP:Cytidine) (EC 2.7.1.48), encoded by WU5_RS09860.
- Cytidine + dATP -> CMP + dADP + H+ in the cytosol. cytidine kinase (dATP:Cytidine) (EC 2.7.1.48), encoded by WU5_RS09860.
- Cytidine + dGTP -> CMP + dGDP + H+ in the cytosol. cytidine kinase (dGTP:Cytidine) (EC 2.7.1.48), encoded by WU5_RS09860.
- Cytidine + dTTP -> CMP + dTDP + H+ in the cytosol. cytidine kinase (dTTP:Cytidine) (EC 2.7.1.48), encoded by WU5_RS09860.
- GTP + Uridine -> GDP + H+ + UMP in the cytosol. uridine kinase (GTP:Uridine) (EC 2.7.1.48), encoded by WU5_RS09860.
- ITP(3-) + Uridine -> H+ + IDP(3-) + UMP in the cytosol. uridine kinase (ITP:Uridine) (EC 2.7.1.48), encoded by WU5_RS09860.
- Uridine + UTP -> H+ + UDP + UMP in the cytosol. uridine kinase (UTP:Uridine) (EC 2.7.1.48), encoded by WU5_RS09860.
- dCTP + Uridine -> dCDP + H+ + UMP in the cytosol. uridine kinase (dCTP:Uridine) (EC 2.7.1.48), encoded by WU5_RS09860.
- dUTP + Uridine -> dUDP + H+ + UMP in the cytosol. uridine kinase (dUTP:Uridine) (EC 2.7.1.48), encoded by WU5_RS09860.
- dATP + Uridine -> dADP + H+ + UMP in the cytosol. uridine kinase (dATP:Uridine) (EC 2.7.1.48), encoded by WU5_RS09860.
- dGTP + Uridine -> dGDP + H+ + UMP in the cytosol. uridine kinase (dGTP:Uridine) (EC 2.7.1.48), encoded by WU5_RS09860.
- dTTP + Uridine -> dTDP + H+ + UMP in the cytosol. uridine kinase (dTTP:Uridine) (EC 2.7.1.48), encoded by WU5_RS09860.
- alpha-D-Ribose 5-phosphate + uracil <-> H2O + Pseudouridine 5-phosphate in the cytosol. yUMP synthetase (EC 4.2.1.70), encoded by ((WU5_RS05985 or WU5_RS04755) and WU5_RS12470) or unknown genes and WU5_RS09100 and WU5_RS14280 and WU5_RS13410).

Genes: 1169248.3.1618_5.peg, 1169248.3.1615_1.peg, 1169248.3.1616_4.peg, 1169248.3.1124_19.peg, 1169248.3.2168_8.peg, 1169248.3.283_9.peg, 1169248.3.1617_6.peg, 1169248.3.1612_14.peg, 1169248.3.1611_13.peg, WU5_RS09860, WU5_RS05985, WU5_RS04755, WU5_RS12470, WU5_RS09100, WU5_RS14280, WU5_RS13410